Exchange/demand reaction in Escherichia coli MP021017 6
Subsystem of AGORA2 Escherichia coli MP021017 6, a genome-scale metabolic model of Escherichia coli MP021017 6, version 2.01. It holds 581 reactions and 113 genes.

reaction | equation | compartment | EC | gene rule | PMID
Demand for ATP, Cytosolic | ATP + H2O → ADP + H+ + phosphate | cytosol | - | - | -
DNA replication | → DNA replication | cytosol | - | ECMP0210176_RS17485 and (ECMP0210176_RS17735 or WP_000918827.1) and ECMP0210176_RS21275 and unknown gene and ECMP0210176_RS03300 and (WP_000290789.1 or ECMP0210176_RS23125 or ECMP0210176_RS24380) and ECMP0210176_RS22480 and ECMP0210176_RS13680 and ECMP0210176_RS01440 and unknown gene and (WP_000072067.1 or ECMP0210176_RS21265) and unknown genes and (ECMP0210176_RS12965 or WP_001281218.1) and ECMP0210176_RS06050 and (ECMP0210176_RS21280 or WP_000059111.1) and ECMP0210176_RS21840 and unknown genes and ECMP0210176_RS17550 and ECMP0210176_RS02575 and (ECMP0210176_RS06935 or WP_001295576.1) | -
Protein biosynthesis | → Protein biosynthesis | cytosol | - | ECMP0210176_RS18350 and ECMP0210176_RS03945 and ECMP0210176_RS18955 and ECMP0210176_RS18950 and ECMP0210176_RS18945 and ECMP0210176_RS18975 and ECMP0210176_RS19005 and ECMP0210176_RS10050 and ECMP0210176_RS18900 and ECMP0210176_RS20690 and ECMP0210176_RS18355 and ECMP0210176_RS18980 and ECMP0210176_RS18995 and ECMP0210176_RS17730 and ECMP0210176_RS18550 and ECMP0210176_RS18910 and ECMP0210176_RS18940 and ECMP0210176_RS18915 and ECMP0210176_RS15120 and ECMP0210176_RS22715 and ECMP0210176_RS19335 and ECMP0210176_RS18935 and ECMP0210176_RS00630 and ECMP0210176_RS18970 and ECMP0210176_RS10035 and ECMP0210176_RS20695 and ECMP0210176_RS10985 and ECMP0210176_RS04950 and ECMP0210176_RS19010 and ECMP0210176_RS06000 and ECMP0210176_RS01460 and ECMP0210176_RS18235 and ECMP0210176_RS18960 and ECMP0210176_RS23860 and ECMP0210176_RS15105 and ECMP0210176_RS23865 and ECMP0210176_RS22720 and ECMP0210176_RS18555 and ECMP0210176_RS09385 and unknown gene and ECMP0210176_RS18875 and ECMP0210176_RS24155 and ECMP0210176_RS14370 and ECMP0210176_RS22710 and ECMP0210176_RS12330 and (WP_001402578.1 or ECMP0210176_RS18840) and ECMP0210176_RS19120 and ECMP0210176_RS10865 and unknown gene and ECMP0210176_RS05140 and ECMP0210176_RS02825 and ECMP0210176_RS03310 and ECMP0210176_RS10040 and ECMP0210176_RS22485 and ECMP0210176_RS21285 and ECMP0210176_RS00615 and unknown gene and ECMP0210176_RS20265 and ECMP0210176_RS15425 and ECMP0210176_RS18930 and ECMP0210176_RS23850 and ECMP0210176_RS20260 and ECMP0210176_RS18990 and ECMP0210176_RS19000 and ECMP0210176_RS10065 and unknown gene and ECMP0210176_RS18885 and ECMP0210176_RS18925 and ECMP0210176_RS18895 and ECMP0210176_RS01365 and ECMP0210176_RS18920 and ECMP0210176_RS19115 and ECMP0210176_RS18965 and (ECMP0210176_RS23470 or ECMP0210176_RS16555) and ECMP0210176_RS10055 and ECMP0210176_RS18890 and ECMP0210176_RS18985 | -
RNA transcription | → RNA transcription | cytosol | - | unknown genes and ECMP0210176_RS22730 and ECMP0210176_RS14915 and unknown gene and (WP_001686787.1 or ECMP0210176_RS17740 or ECMP0210176_RS11165 or WP_001410254.1) and ECMP0210176_RS22725 and (WP_001031057.1 or ECMP0210176_RS18255) and (WP_000239730.1 or ECMP0210176_RS21290) and ECMP0210176_RS15110 and ECMP0210176_RS17685 and ECMP0210176_RS13425 and ECMP0210176_RS18880 | -
Boundary reactions, cytosol, leaves the system: 4-Hydroxy-benzyl alcohol; 5-deoxyribose; 5-Methylthio-D-ribose; S-Adenosyl-4-methylthio-2-oxobutanoate; glycolaldehyde; Hydroquinone; Sodium; Biotin; 5-Deoxyadenosine; glycine betaine; KDO(2)-lipid IV(A) with laurate; [ThiS protein].
Boundary reactions, cytosol, both ways: 4,5-dihydroxy-2,3-pentanedione; Produced biomass; 5,6-Dimethylbenzimidazole; Sulfur; Thiocarboxy-[ThiS protein].
Boundary reactions, extracellular space, both ways: 1,5-Diaminopentane; 1-hydroxy S-ibuprofen; 1-hydroxy S-ibuprofen-glucuronide; 1-OH-midazolam-glucuronide; 1-OH-midazolam; 2-Dehydro-3-deoxy-D-gluconate; 2-Demethylmenaquinone 8; 2-hydroxy-atorvastatin-acid / ortho-hydroxy-atorvastatin acid; 2-hydroxy-atorvastatin-acyl-glucuronide; 2-hydroxy-atorvastatin-lactone / ortho-hydroxy-atorvastatin lactone; 2-hydroxy-atorvastatin-lactone-glucuronide; 2-hydroxy-S-ibuprofen; 2-hydroxy S-ibuprofen-glucuronide; 2-Hydroxyphenylacetate; 2-Oxobutanoate; 2-Hydroxycarbamazepine; 2-Hydroxy Carbamazepine Glucuronide; 2-Hydroxymetronidazole; 2-Hydroxymetronidazole Glucuronide; (3,4-dihydroxyphenyl)acetate; L-dopa; 3-hydroxy S-ibuprofen; 3-hydroxy S-ibuprofen-glucuronide; 3-Hydroxyphenylacetate; 3-methoxy-acetaminophen; 3-Hydroxycarbamazepine; 3-Hydroxy Carbamazepine Glucuronide; 3-Hydroxydesloratadine; 3-Hydroxydesloratadine Glucuronide; 3-Hydroxy N-Desethylamiodarone (3-Hydroxy_MDEA) (M8); 3-Hydroxy N-Desethylamiodarone Glucuronide (3-Hydroxy_MDEA_Glc) (M15); 3-Hydroxymorphinan; 3-Hydroxymorphinan O-Glucuronide; 4-Aminobutanoate; 4-Aminobenzoate; 4-Dehydroxytempol; 4-Dehydroxytempol 1-O-Glucuronide; 4-OH-midazolam-glucuronide; 4-Hydroxydiclofenac; 4-Hydroxydiclofenac Glucuronide; 4-Hydroxybenzyl Ketoprofen; 4-Hydroxybenzyl Ketoprofen Glucuronide; 4-Hydroxy Levamisole (M1); 4-Hydroxy Levamisole Glucuronide; 4-Hydroxymethamphetamine; 4-Hydroxymethamphetamine Glucuronide; 4-Hydroxypropanolol; 4-Hydroxypropranolol Glucuronide; 4-Hydroxytriazolam; 4-Hydroxy Triazolam Glucuronide; 4-Hydroxyvoriconazole; 4-Hydroxyvoriconazole Glucuronide; 4-OH-midazolam; 5-Aminosalicylic Acid (Mesalamine); 5-Fluorouracil; 5-Methyltetrahydrofolate; 5-Hydroxy-Sulfapyridine; 5-Hydroxy-Sulfapyridine-O-Glucuronide; 5-hydroxy-fluvastatin; 5-hydroxy-fluvastatin-glucuronide; 6-beta-OH-gliclazide; 6-beta-OH-gliclazide-glucuronide; 6-hydroxy-fluvastatin; 6-hydroxy-fluvastatin-glucuronide; 7-Aminoclonazepam; 7-beta-OH-gliclazide; 7-beta-OH-gliclazide-glucuronide; 7-Dehydrochenodeoxycholate; 3alpha,12alpha-Dihydroxy-7-oxo-5beta-cholanate; 7-hydroxy-Efavirenz; 7-hydroxy-Efavirenz Glucuronide; 8,14-Dihydroxyefavirenz; 8,14-Dihydroxyefavirenz Glucuronide; 8-hydroxy-Efavirenz; 8-hydroxy-Efavirenz Glucuronide; chenodeoxycholate; L-cysteate(1-); N-Hydroxylated Phenacetin; N-Hydroxylated Phenacetin Glucuronide; R-6-Hydroxywarfarin; R-6-Hydroxywarfarin Glucuronate; R-7-Hydroxywarfarin; R-7-Hydroxy Warfarin Glucuronate; R-8-Hydroxywarfarin; R-8-Hydroxywarfarin Glucuronate; S-4-Hydroxywarfarin; S-4-Hydroxywarfarin Glucuronate; S-6-Hydroxywarfarin; S-6-Hydroxywarfarin Glucuronate; Acetate; N-Acetyl-5-Aminosalicylic Acid; Acetyl 4-Aminobenzoylglycine; Acetyl 4-Aminobenzoylglycine Glucuronide; Acetoacetate; Acetaldehyde; N-acetyl-D-glucosamine; N-Acetylisoniazid; acetaminophen/ paracetamol; Acetaminophen Glucuronide; Acetaminophen glucuronide; Adenosine; Adenosylcobalamin; 2-Oxoglutarate; D-alanine; L-alanine; L-alanyl-L-aspartate; L-alanyl-L-glutamine; L-alanyl-L-glutamate; L-alanylglycine; L-alanyl-L-histidine; L-alanyl-L-leucine; L-alanyl-L-threonine; Allantoin; 4-Hydroxyalprazolam; 4-Hydroxyalprazolam Glucuronide; Alpha-Hydroxyalprazolam; Alpha-Hydroxyalprazolam Glucuronide; Desmethylalfentanil (AM14); Desmethylalfentanil Glucuronide (AM14 Glucuronide); AM1c (cyclosporine); AM1c-glucuronide (cyclosporine); N-(4-Hydroxyphenyl)Propanamide (AM5); N-(4-Hydroxyphenyl)Propanamide Glucuronide (AM5 Glucuronide); Desmethylnoralfentanil (AM6); Desmethylnoralfentanil Glucuronide (AM6 Glucuronide); Amiodarone; Carboxylamiodarone (M12); Carboxylamiodarone Glucuronide (M19); Amiodarone Glucuronide (M16); 4-Aminobenzoylglycine; 4-Aminobenzoylglycine Glucuronide; Oxidation Product Of M3 M6; Amantadine M6 Glucuronide; 7-Amino Nitrozepam; L-arabinose; Arbutin; L-arginine; L-asparagine; arsenite; arsenate; L-aspartate; atorvastatin-acid; atorvastatin-acyl-glucuronide / G2; atorvastatin-ether-glucuronide -G1; atorvastatin-lactone; atorvastatin-lactone-ether-glucuronide / G3; (Bis-(P-Hydroxyphenyl)-Pyridyl-2-Methane; Bis-(P-Hydroxy-Phenyl)-Pyridyl-2-Methane Glucuronide; BILR 355; BILR M10.
Boundary reactions, extracellular space, both ways: BILR M12; BILR M14; BILR M15; BILR M16; BILR M7; Bosentan; Bosentan Glucuronide; Biotin; Butyrate; butanesulfonate; benzoate; Benzoic Acid Glucuronide; Benzamide; calcium(2+); S-carboxy ibuprofen; S-carboxy ibuprofen glucuronide; Cob(I)alamin; Cob(II)alamin; Carbamazepine; Carbamazepine Glucuronide; Cadmium; CD6168; CD6168 Glucuronide; L-cysteinylglycine; Chloramphenicol; Chloramphenicol 3-Glucuronide; Choline; Cholate; Citrate; Chloride; Celecoxib; Carboxycelecoxib; Carboxycelecoxib Glucuronide; Celecoxib Glucuronide; Clopidogrel Carboxylic Acid; Clopidogrel Acyl-Beta-D-Glucuronide; Carbon dioxide; Co2+; L-Carnitine; cerivastatin-M1; cerivastatin-M23; cytosine; crotonobetaine; Cu2+; cerivastatin-M1-glucuronide; cerivastatin-M23-glucuronide; Cytidine; Clonazepam; Deaminated Amiodarone (M5); Deaminated Amiodarone Glucuronide (M14); 2-deoxyadenosine; Diclofenac; Diclofenac Acyl Glucuronide; deoxycholic acid; Deoxycytidine; Di-N-Desethylamiodarone (DDEA); Di-N-Desethylamiodarone Glucuronide Conjugate (DDEA_Glc); Desmethylastemizole; Desmethylastemozole Glucuronide; Gemcitabine; 2,2-Difluorodeoxyuridine; glycochenodeoxycholate; Deoxyguanosine; 5,6-Dihydro-5-fluorouracil; 2,3-dihydroxicinnamic acid; 3-(2,3-Dihydroxyphenyl)propanoate; Digoxin; Digoxin 16-Glucuronide; Deoxyinosine; Deleobuvir; Deleobuvir Glucuronide; Dimethylamine; Dimethyl sulfide; Dimethyl sulfoxide; 5-O-Desmethyl Donepezil; 6-O-Desmethyldonepezil; Donepezil Metabolite M11; Donepezil Metabolite M12; Donepezil Metabolite M13; Donepezil Metabolite M14; Donepezil Metabolite M9; Etravarine Dihydroxylated (M4, M5, M6); Etravarine Dihydroxylated Glucuronide; Dihydroxyvoriconazole; Dihydroxyvoriconazole Glucuronide; Dopamine; 2-deoxy-D-ribose; Deoxyuridine; Dextrorphan; Dextrorphan O-Glucuronide; Efavirenz; Efavirenz Glucuronide; Eltrombopag; Eltrombopag Glucuronide (M2); Eltrombopag M3 (Glucuronide Conjugate); Eltrombopag M4 (Glucuronide Conjugate); Estradiol c; 17beta-estradiol 3-glucosiduronic acid; Estriol c; 16-Glucuronide-estriol; Estrone cytosol; estrone 3-glucosiduronic acid; Ethanolamine; ethanesulfonate; Ethanol; Ezetimibe; Ezetimibe Glucuronide; formaldehyde; 5-Fluorocytosine; Fe2+; Fe3+; Ferrichrome; Folate; Formate; D-Fructose; D-Fructuronate; L-Fucose 1-phosphate; Fumarate; fluvastatin; fluvstatin-glucuronide; des-isopropyl-dihydro-fluvastatin-tetranor; des-isopropyl-dihydro-fluvastatin-tetranor-glucuronide; D-Glucose 6-phosphate; D-Galactose; D-Galactarate; D-Galactonate; galactitol; D-Galacturonate; D-Glucosamine; gamma-butyrobetaine; glycocholate; glucuronide-conjugate of 3-methoxy-acetaminophen; D-glucose; D-gluconate; D-glucarate(2-); D-glucuronate; L-glutamine; Galantamine; Galantamine Glucuronide; L-glutamate; Glycine; Glycyl-L-asparagine; Glycyl-L-aspartate; glycine betaine; Glycerol; Glycerol 3-phosphate; Gly-Cys; Glycyl-L-glutamine; Glycyl-L-glutamate; Glycylleucine.
Boundary reactions, extracellular space, both ways: Glycyl-L-methionine; Glycylphenylalanine; Glycylproline; Glycyl-L-tyrosine; Gemfibrozil; Gemfibrozil 1-O-Beta-Glucuronide; Gemfibrozil M1 (4-Ring Hydroxylated Metabolite); Gemfibrozil M2 (Benzyl Alcohol Metabolite); Gemfibrozil M3 (Benzoic Acid Metabolite); M3 Glucuronide; M2 Glucuronide; M1 Glucuronide; Guanosine; glucuronide-thiomethyl-acetaminophen conjugate; proton; Hydrogen; Water; Hexadecanoate (n-C16:0); hexanesulfonate; Hg2+; L-histidine; Hesperetin; Hesperetin 3,7-Diglucuronide; Hesperetin 3-O-Glucuronide (Aglycone Of Hesperidin); Hesperetin 3-O-Sulfate; Hesperetin 3-O-Glucuronide 7-Sulfate; Hesperetin 7-O-Glucuronide (Aglycone Of Hesperidin); Hesperetin 7-O-Sulfate; Hesperetin 7-O-Glucuronide 3-Sulfate; Hypoxanthine; ibuprofen-S; ibuprofen acyl glucuronide; L-Idonate; L-isoleucine; Indomethacin; Indomethacin Glucuronide; indole-3-acetate; Indole; Inosine; Indinavir; Indanyl Glucuronide M1; Isethionic acid; Isoniazid; Isosorbide 5-Mononitrate; Isosorbide 5-Mononitrate 2-Beta-D-Glucuronide; potassium; Ketoprofen (2-(3-Benzoylphenyl)Propionic Acid); Ketoprofen Glucuronide; D-lactate; L-lactate; Lactulose; Lactose; L-leucine; Losartan-E3174/ losartan-M6; Losartan; Losartan-N1-glucuronide; Losartan-M4 (glucuronide derivative); Losartan-N2-glucuronide / Losartan-M7; L-lysine; L-malate; Maltose; Maltohexaose; maltotriose; D-Mannose; D-Mannose 6-phosphate; mannotriose (beta-1,4); Midazolam; Midazolam Glucuronide; Midazolam-Glucuronide; Melibiose; methanol; D-Methionine; L-methionine; L-methionyl-L-alanine; L-methionine-R-sulfoxide; L-Methionine Sulfoxide; magnesium; Misonidazole; Misonidazole Glucuronide; Mn2+; D-Mannitol; 3-(n-Morpholino)Propanesulfonic Acid; Menaquinone 7; Menaquinone 8; Morphine; Morphine 3-Glucuronide; Morphine 6-Glucuronide; methanesulfonate; Metronidazole; Metronidazole Beta-D-Glucuronide; Sodium; Nicotinate; Nicotinamide; Nitrosochloramphenicol; Ammonium; NMN; Nitrite; Nitrate; Nisoldipine (M5); Nisoldipine (M5) Glucuronide; Norverapamil; Norverapamil Glucuronide; Nitrazepam, Benzalin, Neozepam; O2; octadecanoate (n-C18:0); O-Desmethylepigalantamine; O-Desmethylepigalantamine Glucuronide; O-Desmethylgalantamine; O-Desmethylgalantamine Glucuronide; Etravarine Monohydroxylated (M1, M2, M3); Etravarine Monohydroxylated Glucuronide (M7); P-Hydroxyphenobarbital; Phenobarbital O-Glucuronide; Ornithine; oxalate(2-); phenylacetate; Lead; p-Cresol; L-phenylalanine; Protoheme; p-hydroxyphenylpropionic acid; 3-(3-Hydroxyphenyl)Propionate Glucuronide; Phenacetin Glucuronide; hydrogenphosphate; Pimelate; (R)-Pantothenate; Propionate; Diphosphate; Phenylpropanoate; L-proline; Probenecid; Probenecid Acyl Beta-D-Glucuronide; Prontosil; Prontosil Glucuronide; Propranolol; Propranolol Glucuronide; Paroxetine Mi; Paroxetine Mii; Paroxetine Mii Glucuronide; Paroxetine Mi Glucuronide; Putrescine; pitavastatin; pitavastatin-glucuronide; pravastatin; pravastatin glucuronide; Pyridoxamine; Pyridoxal; Pyridoxine; R406; Lactam N-Glucuronide Of R406.
Boundary reactions, extracellular space, both ways: R529; Glucuronide R529; R788 (Fostamatinib); Regorafenib; regorafenib-N-ß-glucuronide; Repaglinide; Repaglinide Acyl-Beta-D-Glucuronide; D-ribose; Riboflavin; SKF 104557 (N-Despropyl Ropinirole); SKF 104557 Carbamyl Glucuronide; SKF 96990; SKF 96990 Glucuronide; Hydroxy Ropinirole; SKF 89124 Glucuronide; rosuvastatin; rosuvastatin-glucuronide; Salicin; Sb-611855 (Intermediate Of M3); Sb_Y (Intermediate Of M4); D-glucitol; SCH 488128; SCH 57871; SCH 57871 Glucuronide; selenate; selenite; D-serine; L-serine; Nw 1689 (N-Dealkylated Safinamide); Nw 1689 Acyl Glucuronide; Sulfathiazole; Sulfathiazole Glucuronide; Siroheme; simvastatin-acyl-glucuronide; 2-Sulfamoylacetylphenol; 2-Sulfamoylacetylphenol Glucuronide; simvastatin dihydroxy acid form; SN-38; SN38 glucuronide; sulfate; Spermidine; Sulfinpyrazone; Sulfinpyrazone Glucuronide; Sulfinpyrazone Sulfone; Sulfinpyrazone Sulfone Glucuronide; Sitagliptin; Sitagliptin M3 (Ether Glucuronide Conjugate Of A Hydroxylated Derivative); Sitagliptin M4 (N-Carbomyl Glucuronide Conjugate); Stachyose; Succinate; Sucrose; sulfoacetate; D-Tagaturonate; N-(2-Methyl-3-Chlorophenyl)-Anthranilic Acid; Taurine; taurocholate; taurochenodeoxycholate; Taurodeoxycholic acid; Troglitazone; Troglitazone Glucuronide; 5,6,7,8-Tetrahydrofolate; Thiamin; L-threonine; thiomethyl-sulphoxide-conjugate-acetaminophen; Thymidine; Tolfenamic Acid; Tolfenamic Acid 1A; Tolfenamic Acid 1B; Tolfenamic Acid 1X; Tolfenamic Acid 2; Tolfenamic Acid 2A; Tolfenamic Acid 3; Tolfenamic Acid 4; N-(2-Hydroxymethyl-3-Chlorophenyl)-Anthranilic Acid; N-(2-Hydroxymethyl-3-Chloro-4-Hydroxyphenyl)-Anthranilic Acid; N-(2-Formyl-3-Chlorophenyl) Anthranilic Acid; N-(2-Methyl-3- Chloro-4-Hydroxyphenyl)-Anthranilic Acid; Tolfenamic Acid M4A; N-(2-Methyl-3-Chloro-5-Hydroxyphenyl)-Anthranilic Acid; Tolfenamic Acid M5A; Tolfenamic Acid M5B; N-(2-Carboxy-3-Chlorophenyl)-Anthranilic Acid; N-(2-Methyl-3-Chloro-4-Metoxyphenyl)-Anthranilic Acid; Telmisartan; Telmisartan Glucuronide; trimethylamine; thiomethyl-conjugate-acetaminophen; Trimethylamine N-oxide; Tolcapone; Tolcapone N-Acetyl Amino Metabolite; Tolcapone N-Acetyl Amino Glucuronide; Tolcapone Amine Derivative; Tolcapone Amine Glucuronide; Tolcapone 3-Beta-D-Glucuronide; Tempol 1-O-Glucuronide And 4-O-Glucoside; Tempol 4-O-Glucoside; Tempol 4-O-Glucuronide; Tempol Hydroxylamine; Trehalose; L-tryptophan; thiomethyl-sulphoxide-acetaminophen-glucuronide; thiosulfate(2-); tetradecanoate (n-C14:0); L-tyrosine; uracil; Uridine; L-valine; Xanthine; aldehydo-D-xylose; Zinc.